Pathway: One carbon pool by folate - Cryptococcus deneoformans B-3501A
KEGG pathway cnb00670
Organism: Cryptococcus deneoformans B-3501A (Eukaryotes > Fungi > Basidiomycetes > Tremellomycetes)
Derived from the reference map by orthology, which does not show that the pathway is active here.
Class: Metabolism > Metabolism of cofactors and vitamins

C1-unit interconversion, eukaryotes (module M00141, complete in this genome):
1) Tetrahydrofolate <=> 5,10-Methylenetetrahydrofolate. 5,10-Methylenetetrahydrofolate + Glycine + H2O <=> Tetrahydrofolate + L-Serine (R00945, EC 2.1.2.1). Catalysed by glycine hydroxymethyltransferase: CNBJ3100.
2) 5,10-Methylenetetrahydrofolate <=> 5,10-Methenyltetrahydrofolate. 5,10-Methylenetetrahydrofolate + NADP+ <=> 5,10-Methenyltetrahydrofolate + NADPH (R01220, EC 1.5.1.5). Catalysed by methylenetetrahydrofolate dehydrogenase (NADP+) / methenyltetrahydrofolate cyclohydrolase / formyltetrahydrofolate synthetase: CNBG4190. Alternatively: 5,10-Methylenetetrahydrofolate + NAD+ <=> 5,10-Methenyltetrahydrofolate + NADH (R01218, EC 1.5.1.15). Catalysed by methylenetetrahydrofolate dehydrogenase (NAD+): CNBF1110.
3) 5,10-Methenyltetrahydrofolate <=> 10-Formyltetrahydrofolate. 5,10-Methenyltetrahydrofolate + H2O <=> 10-Formyltetrahydrofolate + H+ (R01655, EC 3.5.4.9). Catalysed by methylenetetrahydrofolate dehydrogenase (NADP+) / methenyltetrahydrofolate cyclohydrolase / formyltetrahydrofolate synthetase: CNBG4190.
4) 10-Formyltetrahydrofolate <=> Tetrahydrofolate. Tetrahydrofolate + Formate + ATP <=> ADP + Orthophosphate + 10-Formyltetrahydrofolate (R00943, EC 6.3.4.3). Catalysed by methylenetetrahydrofolate dehydrogenase (NADP+) / methenyltetrahydrofolate cyclohydrolase / formyltetrahydrofolate synthetase: CNBG4190.

Further reactions:
- Tetrahydrofolate <=> 5,10-Methylenetetrahydrofolate. [Protein]-S8-aminomethyldihydrolipoyllysine + Tetrahydrofolate <=> Dihydrolipoylprotein + 5,10-Methylenetetrahydrofolate + Ammonia (R04125, EC 2.1.2.10). Catalysed by glycine cleavage system T protein (aminomethyltransferase): CNBC2830.
- 5,10-Methylenetetrahydrofolate => 5-Methyltetrahydrofolate. 5-Methyltetrahydrofolate + NADP+ <=> 5,10-Methylenetetrahydrofolate + NADPH + H+ (R01224, EC 1.5.1.53). Catalysed by methylenetetrahydrofolate reductase (NADPH): CNBI2020, CNBA7210.
- 5,10-Methylenetetrahydrofolate <=> Dihydrofolate. dUMP + 5,10-Methylenetetrahydrofolate <=> Dihydrofolate + dTMP (R02101, EC 2.1.1.45). Catalysed by thymidylate synthase: CNBJ2230.
- Dihydrofolate <=> Tetrahydrofolate. Tetrahydrofolate + NAD+ <=> Dihydrofolate + NADH + H+ (R00936, EC 1.5.1.3). Catalysed by dihydrofolate reductase: CNBJ1530.
- Dihydrofolate <=> Tetrahydrofolate. Tetrahydrofolate + NADP+ <=> Dihydrofolate + NADPH + H+ (R00939, EC 1.5.1.3). Catalysed by dihydrofolate reductase: CNBJ1530.
- 5,10-Methenyltetrahydrofolate => Folinic acid. Folinic acid <=> 5,10-Methenyltetrahydrofolate + H2O (R02300, EC 2.1.2.10). Catalysed by glycine cleavage system T protein (aminomethyltransferase): CNBC2830.
- Folinic acid => 5,10-Methenyltetrahydrofolate. ATP + Folinic acid + H+ <=> ADP + Orthophosphate + 5,10-Methenyltetrahydrofolate (R02301, EC 6.3.3.2). Catalysed by 5-formyltetrahydrofolate cyclo-ligase: CNBA5530.
- 5,10-Methenyltetrahydrofolate => Tetrahydrofolate. 5'-Phosphoribosylglycinamide + 5,10-Methenyltetrahydrofolate + H2O <=> 5'-Phosphoribosyl-N-formylglycinamide + Tetrahydrofolate (R04326, EC 2.1.2.2). Catalysed by phosphoribosylglycinamide formyltransferase: CNBC3050.
- 10-Formyltetrahydrofolate => Tetrahydrofolate. L-Methionyl-tRNA + 10-Formyltetrahydrofolate <=> Tetrahydrofolate + N-Formylmethionyl-tRNA (R03940, EC 2.1.2.9). Catalysed by methionyl-tRNA formyltransferase: CNBE4130.
- 10-Formyltetrahydrofolate <=> Tetrahydrofolate. 10-Formyltetrahydrofolate + 5'-Phosphoribosylglycinamide <=> Tetrahydrofolate + 5'-Phosphoribosyl-N-formylglycinamide (R04325, EC 2.1.2.2). Catalysed by phosphoribosylglycinamide formyltransferase: CNBC3050.
- 10-Formyltetrahydrofolate <=> Tetrahydrofolate. 10-Formyltetrahydrofolate + 1-(5'-Phosphoribosyl)-5-amino-4-imidazolecarboxamide <=> Tetrahydrofolate + 1-(5'-Phosphoribosyl)-5-formamido-4-imidazolecarboxamide (R04560, EC 2.1.2.3). Catalysed by phosphoribosylaminoimidazolecarboxamide formyltransferase / IMP cyclohydrolase: CNBA6600.
- Folate => Tetrahydrofolate. Tetrahydrofolate + 2 NAD+ <=> Folate + 2 NADH + 2 H+ (R00937, EC 1.5.1.3). Catalysed by dihydrofolate reductase: CNBJ1530.
- Folate => Tetrahydrofolate. Tetrahydrofolate + 2 NADP+ <=> Folate + 2 NADPH + 2 H+ (R00940, EC 1.5.1.3). Catalysed by dihydrofolate reductase: CNBJ1530.
- Folate <=> Dihydrofolate. Dihydrofolate + NAD+ <=> Folate + NADH + H+ (R02235, EC 1.5.1.3). Catalysed by dihydrofolate reductase: CNBJ1530.
- Folate <=> Dihydrofolate. Dihydrofolate + NADP+ <=> Folate + NADPH + H+ (R02236, EC 1.5.1.3). Catalysed by dihydrofolate reductase: CNBJ1530.

Modules complete in this genome:
- C1-unit interconversion, eukaryotes (M00141)
- Cysteine biosynthesis, homocysteine + serine => cysteine (M00338)
- Glycine cleavage system (M00621)
